Arginine biosynthesis - Aeromonas hydrophila J-1
KEGG pathway ahj00220
Organism: Aeromonas hydrophila J-1 (Prokaryotes > Bacteria > other Gammaproteobacteria > Aeromonas)
Genes are placed on KEGG's reference pathway by orthology. The organism may not use every step.
Class: Metabolism > Amino acid metabolism

Ornithine biosynthesis, glutamate => ornithine (module M00028, complete in this genome):
Step 1: L-Glutamate => N-Acetyl-L-glutamate. Acetyl-CoA + L-Glutamate <=> CoA + N-Acetyl-L-glutamate (R00259, EC 2.3.1.1). Catalysed by amino-acid N-acetyltransferase: V469_08950.
Step 2: N-Acetyl-L-glutamate => N-Acetyl-L-glutamate 5-phosphate. ATP + N-Acetyl-L-glutamate <=> ADP + N-Acetyl-L-glutamate 5-phosphate (R02649, EC 2.7.2.8). Catalysed by acetylglutamate kinase: V469_20125.
Step 3: N-Acetyl-L-glutamate 5-phosphate => N-Acetyl-L-glutamate 5-semialdehyde. N-Acetyl-L-glutamate 5-semialdehyde + Orthophosphate + NADP+ <=> N-Acetyl-L-glutamate 5-phosphate + NADPH + H+ (R03443, EC 1.2.1.38). Catalysed by N-acetyl-gamma-glutamyl-phosphate reductase: V469_20130.
Step 4: N-Acetyl-L-glutamate 5-semialdehyde => N-Acetylornithine. N-Acetylornithine + 2-Oxoglutarate <=> N-Acetyl-L-glutamate 5-semialdehyde + L-Glutamate (R02283, EC 2.6.1.11). Catalysed by acetylornithine/N-succinyldiaminopimelate aminotransferase: V469_05555.
Step 5: N-Acetylornithine => L-Ornithine. N-Acetylornithine + H2O <=> Acetate + L-Ornithine (R00669, EC 3.5.1.16). Catalysed by acetylornithine deacetylase: V469_20135.

Arginine biosynthesis, ornithine => arginine (module M00844, complete in this genome):
Step 1: Carbamoyl phosphate + L-Ornithine => L-Citrulline. Carbamoyl phosphate + L-Ornithine <=> Orthophosphate + L-Citrulline (R01398, EC 2.1.3.3). Catalysed by ornithine carbamoyltransferase: V469_00980, V469_20120.
Step 2: L-Citrulline + L-Aspartate => N-(L-Arginino)succinate. ATP + L-Citrulline + L-Aspartate <=> AMP + Diphosphate + N-(L-Arginino)succinate (R01954, EC 6.3.4.5). Catalysed by argininosuccinate synthase: V469_20115.
Step 3: N-(L-Arginino)succinate => L-Arginine + Fumarate. N-(L-Arginino)succinate <=> Fumarate + L-Arginine (R01086, EC 4.3.2.1). Catalysed by argininosuccinate lyase: V469_20110.

Ornithine-ammonia cycle (module M00978, partly present):
Step 1: Ammonia => L-Glutamine. ATP + L-Glutamate + Ammonia <=> ADP + Orthophosphate + L-Glutamine (R00253, EC 6.3.1.2). Catalysed by glutamine synthetase: V469_00730, glnA (V469_21845).
Step 2: L-Glutamine => Carbamoyl phosphate. 2 ATP + L-Glutamine + HCO3- + H2O <=> 2 ADP + Orthophosphate + L-Glutamate + Carbamoyl phosphate (R00575, EC 6.3.5.5). Catalysed by carbamoyl-phosphate synthase large subunit: carB (V469_08155); carbamoyl-phosphate synthase small subunit: V469_08150.
Step 3: Carbamoyl phosphate => L-Citrulline. Reaction R01398 (V469_00980, V469_20120), as in step 1 of module M00844.
Step 4: L-Citrulline => N-(L-Arginino)succinate. Reaction R01954 (V469_20115), as in step 2 of module M00844.
Step 5: N-(L-Arginino)succinate => L-Arginine. Reaction R01086 (V469_20110), as in step 3 of module M00844.
Step 6: L-Arginine => CO2 + Ammonia. Reaction R13308. No gene is listed for this step.

Further reactions:
N-Acetyl-L-citrulline => L-Citrulline. N-Acetyl-L-citrulline + H2O <=> Acetate + L-Citrulline (R09107, EC 3.5.1.16). Catalysed by acetylornithine deacetylase: V469_20135.
L-Glutamate <=> Ammonia. L-Glutamate + NAD+ + H2O <=> 2-Oxoglutarate + Ammonia + NADH + H+ (R00243, EC 1.4.1.2). Catalysed by glutamate dehydrogenase: V469_11560.
Ammonia <=> Carbamoyl phosphate. ATP + Ammonia + HCO3- <=> ADP + Carbamoyl phosphate + H2O (R00150, EC 2.7.2.2). Catalysed by carbamate kinase: V469_00975, V469_10475.
L-Glutamate <=> Ammonia. L-Glutamate + NADP+ + H2O <=> 2-Oxoglutarate + Ammonia + NADPH + H+ (R00248, EC 1.4.1.4). Catalysed by glutamate dehydrogenase (NADP+): V469_14285.
L-Arginine <=> L-Citrulline. L-Arginine + H2O <=> L-Citrulline + Ammonia (R00552, EC 3.5.3.6). Catalysed by arginine deiminase: V469_00970.
L-Glutamine => Ammonia. L-Glutamine + H2O <=> L-Glutamate + Ammonia (R00256, EC 3.5.1.2, 6.3.5.5). Catalysed by glutaminase: V469_04095; carbamoyl-phosphate synthase large subunit: carB; carbamoyl-phosphate synthase small subunit: V469_08150.
2-Oxoglutarate => L-Glutamate. L-Alanine + 2-Oxoglutarate <=> Pyruvate + L-Glutamate (R00258, EC 2.6.1.2). Catalysed by alanine-synthesizing transaminase: V469_08655.
2-Oxoglutarate => L-Glutamate. L-Aspartate + 2-Oxoglutarate <=> Oxaloacetate + L-Glutamate (R00355, EC 2.6.1.1). Catalysed by aspartate aminotransferase: V469_07585.

Compounds on the reference map, across all species:
CO2; Ammonia; L-Glutamate; 2-Oxoglutarate; L-Aspartate; L-Arginine; L-Glutamine; L-Ornithine; Urea; Fumarate; Carbamoyl phosphate; L-Citrulline; N-Acetylornithine; N-Acetyl-L-glutamate; Urea-1-carboxylate; N-Acetyl-L-glutamate 5-semialdehyde; N-(L-Arginino)succinate; N-Acetyl-L-glutamate 5-phosphate; N-Acetyl-L-citrulline; LysW-L-glutamate; LysW-L-glutamyl 5-phosphate; LysW-L-glutamate 5-semialdehyde; LysW-L-ornithine

Modules complete in this genome:
Ornithine biosynthesis, glutamate => ornithine (M00028)
Arginine biosynthesis, ornithine => arginine (M00844)

Related pathways:
Citrate cycle (TCA cycle); Pyrimidine metabolism; Alanine, aspartate and glutamate metabolism; Arginine and proline metabolism; D-Amino acid metabolism; Nitrogen metabolism
